Alanine and Aspartate Metabolism in an organism or community that the file does not name
Subsystem of bio3 (KristineYoo/Simulating-B.Natto), a genome-scale metabolic model of an organism or community that the file does not name. It holds 3 reactions.
The model file names no subsystems; reactions are grouped by the subsystem or pathway that their identifiers have in BiGG, VMH, KEGG or MetaCyc, so a group may be only a fragment of its pathway.

1. Alanine racemase (ALAR), EC 5.1.1.1
   L-Alanine <=> D-Alanine  (cytosol)
   Rhea 20249, 20250; KEGG R00401; MetaNetX MNXR95693

2. L-alanine transaminase (ALATA_L), EC 2.6.1.2
   2-Oxoglutarate + L-Alanine <=> L-Glutamate + Pyruvate  (cytosol)
   Rhea 19453, 19454; KEGG R00258; MetaNetX MNXR95698

3. Asparagine synthetase (ASNS2), EC 6.3.1.1, 6.3.5.4
   L-Aspartate + ATP + Ammonium => AMP + L-Asparagine + H+ + Diphosphate  (cytosol)
   Rhea 11372, 11373; KEGG R00483; MetaNetX MNXR96060